AGORA2 Escherichia coli KTE240: Starch and sucrose metabolism
Organism: Escherichia coli KTE240
26 reactions and 28 genes.

1. Amylomaltase (maltotriose) (AMALT1), EC 2.4.1.25
   Maltose + maltotriose → D-glucose + Maltotetraose  (cytosol)
   Genes: A19A_RS05105
   MetaNetX MNXR94163

2. beta-glucosidase (methyl-alpha-D-glucoside) (MADGBG), EC 3.2.1.21
   H2O + alpha-Methyl-D-glucoside ⇌ D-glucose + methanol  (cytosol)
   Genes: WP_000871492.1
   MetaNetX MNXR94312

3. beta-glucosidase (MBDGBG), EC 3.2.1.21
   H2O + beta-Methylglucoside ⇌ D-glucose + methanol  (cytosol)
   Genes: WP_000871492.1
   MetaNetX MNXR94313

4. Maltose phosphorylase (MLTP4), EC 2.4.1.8
   Maltose + phosphate ⇌ beta D-Glucose 1-phosphate + D-glucose  (cytosol)
   Genes: A19A_RS15080 and A19A_RS15080
   MetaNetX MNXR93724

5. alpha,alpha-Trehalose:orthophosphate beta-D-glucosyltransferase (TREGLUDR2), EC 2.4.1.64
   phosphate + Trehalose ⇌ beta D-Glucose 1-phosphate + D-glucose  (cytosol)
   Genes: A19A_RS15080 and A19A_RS15080
   MetaNetX MNXR93767

6. Sucrose:sucrose 1F-beta-D-fructosyltransferase (S1FBFRCTSLT)
   2 Sucrose ⇌ 1F-beta-D-Fructosylsucrose + D-glucose  (cytosol)
   Genes: A19A_RS16540 or WP_001298298.1

7. Amylomaltase (maltotetraose) (AMALT2), EC 2.4.1.25
   Maltose + Maltotetraose → D-glucose + maltopentaose  (cytosol)
   Genes: A19A_RS05105
   MetaNetX MNXR94164

8. Amylomaltase (maltopentaose) (AMALT3), EC 2.4.1.25
   Maltose + maltopentaose → D-glucose + Maltohexaose  (cytosol)
   Genes: A19A_RS05105
   MetaNetX MNXR94165

9. Amylomaltase (maltohexaose) (AMALT4), EC 2.4.1.25
   Maltose + Maltohexaose → D-glucose + maltoheptaose  (cytosol)
   Genes: A19A_RS05105
   MetaNetX MNXR94166

10. Maltodextrin phosphorylase (maltoheptaose) (MLTP3), EC 2.4.1.1
   maltoheptaose + phosphate ⇌ D-Glucose 1-phosphate + Maltohexaose  (cytosol)
   Genes: WP_000081889.1 or A19A_RS05100
   MetaNetX MNXR39736

11. 3 phospho D glyceroyl phosphate alpha D glucose 1 phosphate 6 phosphotransferase (G16BPSi)
   3-Phospho-D-glyceroyl phosphate + D-Glucose 1-phosphate → 3-Phospho-D-glycerate + Alpha-D-Glucose 1,6-bisphosphate  (cytosol)
   Genes: A19A_RS02550

12. D Glucose 1 phosphate D glucose 1 phosphate 6 phosphotransferase irreversible (G1PPTi)
   2 D-Glucose 1-phosphate + H+ → Alpha-D-Glucose 1,6-bisphosphate + D-glucose  (cytosol)
   Genes: WP_001297976.1

13. Maltodextrin phosphorylase (maltopentaose) (MLTP1), EC 2.4.1.1
   maltopentaose + phosphate ⇌ D-Glucose 1-phosphate + Maltotetraose  (cytosol)
   Genes: WP_000081889.1 or A19A_RS05100
   MetaNetX MNXR83380

14. Maltodextrin phosphorylase (maltohexaose) (MLTP2), EC 2.4.1.1
   Maltohexaose + phosphate ⇌ D-Glucose 1-phosphate + maltopentaose  (cytosol)
   Genes: WP_000081889.1 or A19A_RS05100
   MetaNetX MNXR39735

15. 1,4-beta-D-Glucan glucohydrolase (BGLA), EC 3.2.1.21
   cellobiose + H2O → 2 D-glucose  (cytosol)
   Genes: WP_000871492.1
   MetaNetX MNXR6106

16. beta-glucoside kinase, cellobiose kinase (CELLBK)
   ATP + cellobiose → 6-Phospho-beta-D-glucosyl-(1,4)-D-glucose + ADP + H+  (cytosol)
   Genes: A19A_RS15785 or WP_001116600.1
   MetaNetX MNXR26477

17. glycogen synthase (ADPGlc) (GLCS1), EC 2.4.1.21
   ADP alpha-D-glucoside(2-) → ADP + Glycogen + H+  (cytosol)
   Genes: A19A_RS05000
   MetaNetX MNXR80378

18. glycogen phosphorylase (GLCP)
   Glycogen + phosphate → D-Glucose 1-phosphate  (cytosol)
   Genes: (A19A_RS05100 or WP_000081889.1) or (A19A_RS05005 or WP_000993444.1)
   MetaNetX MNXR93939

19. Alpha-Glucosidase (MALT), EC 3.2.1.20
   H2O + Maltose → 2 D-glucose  (cytosol)
   Genes: WP_000695435.1 or A19A_RS18875
   KEGG R00028; MetaNetX MNXR101350

20. maltose-6-phosphate hydrolase (MALT6PH), EC 3.2.1.122
   H2O + Maltose 6-phosphate → D-Glucose 6-phosphate + D-glucose  (cytosol)
   MetaNetX MNXR93691

21. alpha,alpha-trehalose-phosphate synthase (UDP-forming) (TRE6PS), EC 2.4.1.15
   D-Glucose 6-phosphate + UDPglucose → H+ + alpha,alpha-Trehalose 6-phosphate + UDP  (cytosol)
   Genes: A19A_RS12755
   MetaNetX MNXR69996

22. trehalose-6-phosphate hydrolase (TRE6PH), EC 3.2.1.93
   H2O + alpha,alpha-Trehalose 6-phosphate → D-Glucose 6-phosphate + D-glucose  (cytosol)
   Genes: A19A_RS21920
   MetaNetX MNXR93690

23. trehalose-phosphatase (TRE6PP), EC 3.1.3.12
   H2O + alpha,alpha-Trehalose 6-phosphate → phosphate + Trehalose  (cytosol)
   Genes: A19A_RS12750
   MetaNetX MNXR5121

24. Alpha, Alpha-Trehalase (TREH), EC 3.2.1.28
   H2O + Trehalose → 2 D-glucose  (cytosol)
   Genes: (WP_000841739.1 or A19A_RS01020 or WP_000934214.1) or A19A_RS04505 or (WP_000945903.1 or A19A_RS14085)
   KEGG R06103; MetaNetX MNXR95163

25. maltose O-acetyltransferase (MALTATr), EC 2.3.1.79
   Acetyl-CoA + Maltose ⇌ Acetyl-maltose + CoA  (cytosol)
   Genes: WP_000102543.1 or A19A_RS18600
   MetaNetX MNXR3392

26. UDPglucose Pyrophosphohydrolase (UDPGP), EC 3.6.1.45, 3.6.1.8, 3.6.1.9
   H2O + UDPglucose → D-Glucose 1-phosphate + 2 H+ + UMP  (cytosol)
   Genes: A19A_RS18495
   KEGG R00287; MetaNetX MNXR105070